One subsystem of Astrocyte with PAP GSMM (SchroederLabWSU/ecMMU1868-TPS), a genome-scale metabolic model of Mus musculus: 84 reactions and 38 genes.

1. HMR 6975
   S-Adenosyl-L-Methionine + Peptidyl-L-Lysine + 14.703 prot_M4KB43 -> Protein N6-Methyl-L-Lysine + S-Adenosyl-L-Homocysteine + Proton  (cytoplasm)
   Genes: Kmt2e

2. HMR 6975
   S-Adenosyl-L-Methionine + Peptidyl-L-Lysine + 47.8115 prot_P55200 -> Protein N6-Methyl-L-Lysine + S-Adenosyl-L-Homocysteine + Proton  (cytoplasm)
   Genes: Kmt2a

3. HMR 6975
   S-Adenosyl-L-Methionine + Peptidyl-L-Lysine + 23.0905 prot_Q6Q783 -> Protein N6-Methyl-L-Lysine + S-Adenosyl-L-Homocysteine + Proton  (cytoplasm)
   Genes: Kmt5c

4. HMR 6975
   S-Adenosyl-L-Methionine + Peptidyl-L-Lysine + 70.8626 prot_B2RXP3 -> Protein N6-Methyl-L-Lysine + S-Adenosyl-L-Homocysteine + Proton  (cytoplasm)
   Genes: Setdb2

5. HMR 6975
   S-Adenosyl-L-Methionine + Peptidyl-L-Lysine + 13.0577 prot_Q8CFT2 -> Protein N6-Methyl-L-Lysine + S-Adenosyl-L-Homocysteine + Proton  (cytoplasm)
   Genes: Setd1b

6. HMR 6975
   S-Adenosyl-L-Methionine + Peptidyl-L-Lysine + 6.06814 prot_D3YYC3 -> Protein N6-Methyl-L-Lysine + S-Adenosyl-L-Homocysteine + Proton  (cytoplasm)
   Genes: Setdb1

7. HMR 6975
   S-Adenosyl-L-Methionine + Peptidyl-L-Lysine + 7.81909 prot_Q8VHL1 -> Protein N6-Methyl-L-Lysine + S-Adenosyl-L-Homocysteine + Proton  (cytoplasm)
   Genes: Setd7

8. HMR 6975
   S-Adenosyl-L-Methionine + Peptidyl-L-Lysine + 2.97597 prot_D3Z197 -> Protein N6-Methyl-L-Lysine + S-Adenosyl-L-Homocysteine + Proton  (cytoplasm)
   Genes: Nsd3

9. HMR 6975
   S-Adenosyl-L-Methionine + Peptidyl-L-Lysine + 2.4264 prot_A0A0R4J074 -> Protein N6-Methyl-L-Lysine + S-Adenosyl-L-Homocysteine + Proton  (cytoplasm)
   Genes: Suv39h2

10. HMR 6975
   S-Adenosyl-L-Methionine + Peptidyl-L-Lysine + 31.8628 prot_A0A286YE36 -> Protein N6-Methyl-L-Lysine + S-Adenosyl-L-Homocysteine + Proton  (cytoplasm)
   Genes: Nsd1

11. HMR 6975
   S-Adenosyl-L-Methionine + Peptidyl-L-Lysine + 34.4997 prot_A0A0A0MQ73 -> Protein N6-Methyl-L-Lysine + S-Adenosyl-L-Homocysteine + Proton  (cytoplasm)
   Genes: Kmt2d

12. HMR 6975
   S-Adenosyl-L-Methionine + Peptidyl-L-Lysine + 44.8015 prot_F8WI37 -> Protein N6-Methyl-L-Lysine + S-Adenosyl-L-Homocysteine + Proton  (cytoplasm)
   Genes: Kmt2c

13. HMR 6975
   S-Adenosyl-L-Methionine + Peptidyl-L-Lysine + 4.44292 prot_Q80UJ9 -> Protein N6-Methyl-L-Lysine + S-Adenosyl-L-Homocysteine + Proton  (cytoplasm)
   Genes: Setmar

14. HMR 6975
   S-Adenosyl-L-Methionine + Peptidyl-L-Lysine + 1.41216 prot_A0A0A6YWA0 -> Protein N6-Methyl-L-Lysine + S-Adenosyl-L-Homocysteine + Proton  (cytoplasm)
   Genes: Ehmt1

15. HMR 6975
   S-Adenosyl-L-Methionine + Peptidyl-L-Lysine + 15.9724 prot_E9Q5F9 -> Protein N6-Methyl-L-Lysine + S-Adenosyl-L-Homocysteine + Proton  (cytoplasm)
   Genes: Setd2

16. HMR 6975
   S-Adenosyl-L-Methionine + Peptidyl-L-Lysine + 0.0150009 prot_A0A0G2JGZ8 -> Protein N6-Methyl-L-Lysine + S-Adenosyl-L-Homocysteine + Proton  (cytoplasm)
   Genes: Kmt5a

17. HMR 6975
   S-Adenosyl-L-Methionine + Peptidyl-L-Lysine + 3.18242 prot_Q3TIF7 -> Protein N6-Methyl-L-Lysine + S-Adenosyl-L-Homocysteine + Proton  (cytoplasm)
   Genes: Smyd3

18. HMR 6975
   S-Adenosyl-L-Methionine + Peptidyl-L-Lysine + 0.551132 prot_A2CG77 -> Protein N6-Methyl-L-Lysine + S-Adenosyl-L-Homocysteine + Proton  (cytoplasm)
   Genes: Ehmt2

19. HMR 6975
   S-Adenosyl-L-Methionine + Peptidyl-L-Lysine + 134.382 prot_E9PYH6 -> Protein N6-Methyl-L-Lysine + S-Adenosyl-L-Homocysteine + Proton  (cytoplasm)
   Genes: Setd1a

20. HMR 6975
   S-Adenosyl-L-Methionine + Peptidyl-L-Lysine + 2.27167 prot_A2AC19 -> Protein N6-Methyl-L-Lysine + S-Adenosyl-L-Homocysteine + Proton  (cytoplasm)
   Genes: Suv39h1

21. HMR 6975
   S-Adenosyl-L-Methionine + Peptidyl-L-Lysine + 11.5937 prot_E9Q6I8 -> Protein N6-Methyl-L-Lysine + S-Adenosyl-L-Homocysteine + Proton  (cytoplasm)
   Genes: Dot1l

22. HMR 6975
   S-Adenosyl-L-Methionine + Peptidyl-L-Lysine + 26.1953 prot_F6W623 -> Protein N6-Methyl-L-Lysine + S-Adenosyl-L-Homocysteine + Proton  (cytoplasm)
   Genes: Kmt2b

23. HMR 6975
   S-Adenosyl-L-Methionine + Peptidyl-L-Lysine + 2.87099 prot_Q8BVE8 -> Protein N6-Methyl-L-Lysine + S-Adenosyl-L-Homocysteine + Proton  (cytoplasm)
   Genes: Nsd2

24. HMR 6975
   S-Adenosyl-L-Methionine + Peptidyl-L-Lysine + 4.00353 prot_Q3U8K7 -> Protein N6-Methyl-L-Lysine + S-Adenosyl-L-Homocysteine + Proton  (cytoplasm)
   Genes: Kmt5b

25. HMR 6975
   S-Adenosyl-L-Methionine + Peptidyl-L-Lysine + 47.3271 prot_Q99MY8 -> Protein N6-Methyl-L-Lysine + S-Adenosyl-L-Homocysteine + Proton  (cytoplasm)
   Genes: Ash1l

26. S-Adenosyl-L-Methionine:Cytochrome-C-L-Lysine N6-Methyltransferase
   Protein N6,N6-Dimethyl-L-Lysine + S-Adenosyl-L-Methionine + 14.703 prot_M4KB43 -> Protein N6,N6,N6-Trimethyl-L-Lysine + S-Adenosyl-L-Homocysteine  (cytoplasm)
   Genes: Kmt2e

27. S-Adenosyl-L-Methionine:Cytochrome-C-L-Lysine N6-Methyltransferase
   Protein N6,N6-Dimethyl-L-Lysine + S-Adenosyl-L-Methionine + 47.8115 prot_P55200 -> Protein N6,N6,N6-Trimethyl-L-Lysine + S-Adenosyl-L-Homocysteine  (cytoplasm)
   Genes: Kmt2a

28. S-Adenosyl-L-Methionine:Cytochrome-C-L-Lysine N6-Methyltransferase
   Protein N6,N6-Dimethyl-L-Lysine + S-Adenosyl-L-Methionine + 23.0905 prot_Q6Q783 -> Protein N6,N6,N6-Trimethyl-L-Lysine + S-Adenosyl-L-Homocysteine  (cytoplasm)
   Genes: Kmt5c

29. S-Adenosyl-L-Methionine:Cytochrome-C-L-Lysine N6-Methyltransferase
   Protein N6,N6-Dimethyl-L-Lysine + S-Adenosyl-L-Methionine + 70.8626 prot_B2RXP3 -> Protein N6,N6,N6-Trimethyl-L-Lysine + S-Adenosyl-L-Homocysteine  (cytoplasm)
   Genes: Setdb2

30. S-Adenosyl-L-Methionine:Cytochrome-C-L-Lysine N6-Methyltransferase
   Protein N6,N6-Dimethyl-L-Lysine + S-Adenosyl-L-Methionine + 13.0577 prot_Q8CFT2 -> Protein N6,N6,N6-Trimethyl-L-Lysine + S-Adenosyl-L-Homocysteine  (cytoplasm)
   Genes: Setd1b

31. S-Adenosyl-L-Methionine:Cytochrome-C-L-Lysine N6-Methyltransferase
   Protein N6,N6-Dimethyl-L-Lysine + S-Adenosyl-L-Methionine + 6.06814 prot_D3YYC3 -> Protein N6,N6,N6-Trimethyl-L-Lysine + S-Adenosyl-L-Homocysteine  (cytoplasm)
   Genes: Setdb1

32. S-Adenosyl-L-Methionine:Cytochrome-C-L-Lysine N6-Methyltransferase
   Protein N6,N6-Dimethyl-L-Lysine + S-Adenosyl-L-Methionine + 7.81909 prot_Q8VHL1 -> Protein N6,N6,N6-Trimethyl-L-Lysine + S-Adenosyl-L-Homocysteine  (cytoplasm)
   Genes: Setd7

33. S-Adenosyl-L-Methionine:Cytochrome-C-L-Lysine N6-Methyltransferase
   Protein N6,N6-Dimethyl-L-Lysine + S-Adenosyl-L-Methionine + 2.97597 prot_D3Z197 -> Protein N6,N6,N6-Trimethyl-L-Lysine + S-Adenosyl-L-Homocysteine  (cytoplasm)
   Genes: Nsd3

34. S-Adenosyl-L-Methionine:Cytochrome-C-L-Lysine N6-Methyltransferase
   Protein N6,N6-Dimethyl-L-Lysine + S-Adenosyl-L-Methionine + 2.4264 prot_A0A0R4J074 -> Protein N6,N6,N6-Trimethyl-L-Lysine + S-Adenosyl-L-Homocysteine  (cytoplasm)
   Genes: Suv39h2

35. S-Adenosyl-L-Methionine:Cytochrome-C-L-Lysine N6-Methyltransferase
   Protein N6,N6-Dimethyl-L-Lysine + S-Adenosyl-L-Methionine + 31.8628 prot_A0A286YE36 -> Protein N6,N6,N6-Trimethyl-L-Lysine + S-Adenosyl-L-Homocysteine  (cytoplasm)
   Genes: Nsd1

36. S-Adenosyl-L-Methionine:Cytochrome-C-L-Lysine N6-Methyltransferase
   Protein N6,N6-Dimethyl-L-Lysine + S-Adenosyl-L-Methionine + 34.4997 prot_A0A0A0MQ73 -> Protein N6,N6,N6-Trimethyl-L-Lysine + S-Adenosyl-L-Homocysteine  (cytoplasm)
   Genes: Kmt2d

37. S-Adenosyl-L-Methionine:Cytochrome-C-L-Lysine N6-Methyltransferase
   Protein N6,N6-Dimethyl-L-Lysine + S-Adenosyl-L-Methionine + 44.8015 prot_F8WI37 -> Protein N6,N6,N6-Trimethyl-L-Lysine + S-Adenosyl-L-Homocysteine  (cytoplasm)
   Genes: Kmt2c

38. S-Adenosyl-L-Methionine:Cytochrome-C-L-Lysine N6-Methyltransferase
   Protein N6,N6-Dimethyl-L-Lysine + S-Adenosyl-L-Methionine + 4.44292 prot_Q80UJ9 -> Protein N6,N6,N6-Trimethyl-L-Lysine + S-Adenosyl-L-Homocysteine  (cytoplasm)
   Genes: Setmar

39. S-Adenosyl-L-Methionine:Cytochrome-C-L-Lysine N6-Methyltransferase
   Protein N6,N6-Dimethyl-L-Lysine + S-Adenosyl-L-Methionine + 1.41216 prot_A0A0A6YWA0 -> Protein N6,N6,N6-Trimethyl-L-Lysine + S-Adenosyl-L-Homocysteine  (cytoplasm)
   Genes: Ehmt1

40. S-Adenosyl-L-Methionine:Cytochrome-C-L-Lysine N6-Methyltransferase
   Protein N6,N6-Dimethyl-L-Lysine + S-Adenosyl-L-Methionine + 15.9724 prot_E9Q5F9 -> Protein N6,N6,N6-Trimethyl-L-Lysine + S-Adenosyl-L-Homocysteine  (cytoplasm)
   Genes: Setd2

41. S-Adenosyl-L-Methionine:Cytochrome-C-L-Lysine N6-Methyltransferase
   Protein N6,N6-Dimethyl-L-Lysine + S-Adenosyl-L-Methionine + 0.0150009 prot_A0A0G2JGZ8 -> Protein N6,N6,N6-Trimethyl-L-Lysine + S-Adenosyl-L-Homocysteine  (cytoplasm)
   Genes: Kmt5a

42. S-Adenosyl-L-Methionine:Cytochrome-C-L-Lysine N6-Methyltransferase
   Protein N6,N6-Dimethyl-L-Lysine + S-Adenosyl-L-Methionine + 3.18242 prot_Q3TIF7 -> Protein N6,N6,N6-Trimethyl-L-Lysine + S-Adenosyl-L-Homocysteine  (cytoplasm)
   Genes: Smyd3

43. S-Adenosyl-L-Methionine:Cytochrome-C-L-Lysine N6-Methyltransferase
   Protein N6,N6-Dimethyl-L-Lysine + S-Adenosyl-L-Methionine + 0.551132 prot_A2CG77 -> Protein N6,N6,N6-Trimethyl-L-Lysine + S-Adenosyl-L-Homocysteine  (cytoplasm)
   Genes: Ehmt2

44. S-Adenosyl-L-Methionine:Cytochrome-C-L-Lysine N6-Methyltransferase
   Protein N6,N6-Dimethyl-L-Lysine + S-Adenosyl-L-Methionine + 134.382 prot_E9PYH6 -> Protein N6,N6,N6-Trimethyl-L-Lysine + S-Adenosyl-L-Homocysteine  (cytoplasm)
   Genes: Setd1a

45. S-Adenosyl-L-Methionine:Cytochrome-C-L-Lysine N6-Methyltransferase
   Protein N6,N6-Dimethyl-L-Lysine + S-Adenosyl-L-Methionine + 2.27167 prot_A2AC19 -> Protein N6,N6,N6-Trimethyl-L-Lysine + S-Adenosyl-L-Homocysteine  (cytoplasm)
   Genes: Suv39h1

46. S-Adenosyl-L-Methionine:Cytochrome-C-L-Lysine N6-Methyltransferase
   Protein N6,N6-Dimethyl-L-Lysine + S-Adenosyl-L-Methionine + 11.5937 prot_E9Q6I8 -> Protein N6,N6,N6-Trimethyl-L-Lysine + S-Adenosyl-L-Homocysteine  (cytoplasm)
   Genes: Dot1l

47. S-Adenosyl-L-Methionine:Cytochrome-C-L-Lysine N6-Methyltransferase
   Protein N6,N6-Dimethyl-L-Lysine + S-Adenosyl-L-Methionine + 26.1953 prot_F6W623 -> Protein N6,N6,N6-Trimethyl-L-Lysine + S-Adenosyl-L-Homocysteine  (cytoplasm)
   Genes: Kmt2b

48. S-Adenosyl-L-Methionine:Cytochrome-C-L-Lysine N6-Methyltransferase
   Protein N6,N6-Dimethyl-L-Lysine + S-Adenosyl-L-Methionine + 2.87099 prot_Q8BVE8 -> Protein N6,N6,N6-Trimethyl-L-Lysine + S-Adenosyl-L-Homocysteine  (cytoplasm)
   Genes: Nsd2

49. S-Adenosyl-L-Methionine:Cytochrome-C-L-Lysine N6-Methyltransferase
   Protein N6,N6-Dimethyl-L-Lysine + S-Adenosyl-L-Methionine + 4.00353 prot_Q3U8K7 -> Protein N6,N6,N6-Trimethyl-L-Lysine + S-Adenosyl-L-Homocysteine  (cytoplasm)
   Genes: Kmt5b

50. S-Adenosyl-L-Methionine:Cytochrome-C-L-Lysine N6-Methyltransferase
   Protein N6,N6-Dimethyl-L-Lysine + S-Adenosyl-L-Methionine + 47.3271 prot_Q99MY8 -> Protein N6,N6,N6-Trimethyl-L-Lysine + S-Adenosyl-L-Homocysteine  (cytoplasm)
   Genes: Ash1l

51. Acetylation of Lysine
   Acetyl Coenzyme A [mitochondrion] + L-Lysine [mitochondrion] + 0.915963 prot_standard [cytoplasm] -> Acetyl-L-Lysine [mitochondrion] + Coenzyme A [mitochondrion] + Proton [mitochondrion]

52. L-lysine oxidase, peroxisomal, EC 1.4.3.14
   Water [peroxisome] + L-Lysine [peroxisome] + Oxygen [peroxisome] + 0.915963 prot_standard [cytoplasm] -> 6-Amino-2-Oxohexanoic Acid [peroxisome] + Hydrogen Peroxide [peroxisome] + Ammonium [peroxisome]

53. PPD2CSPp
   6-Amino-2-Oxohexanoic Acid [peroxisome] + 0.915963 prot_standard [cytoplasm] -> 1-Piperideine-2-Carboxylate [peroxisome] + Water [peroxisome]

54. Delta1-piperideine-2-carboxylate reductase, perixosomal, EC 1.5.1.1, 1.5.1.21
   1-Piperideine-2-Carboxylate [peroxisome] + Proton [peroxisome] + Nicotinamide Adenine Dinucleotide - Reduced [peroxisome] + 0.915963 prot_standard [cytoplasm] -> L-Pipecolic Acid [peroxisome] + Nicotinamide Adenine Dinucleotide [peroxisome]

55. L-pipecolate oxidase, peroxisomal, EC 1.5.3.7
   L-Pipecolic Acid [peroxisome] + Oxygen [peroxisome] + 0.64443 prot_Q3UEJ8 [cytoplasm] -> Hydrogen Peroxide [peroxisome] + Proton [peroxisome] + 1-Piperideine-6-Carboxylate [peroxisome]
   Genes: Pipox

56. L-2-aminoadipate shuttle (cytosol/mitochondria)
   L-2-Aminoadipate [cytoplasm] + 2-Oxoglutarate [mitochondrion] + 17.2077 prot_B6CI26 [cytoplasm] -> L-2-Aminoadipate [mitochondrion] + 2-Oxoglutarate [cytoplasm]
   Genes: Slc25a21

57. L-2-Aminoadipate:2-oxoglutarate aminotransferase Lysine biosynthesis / Lysine degradation EC:2.6.1.39
   L-2-Aminoadipate [mitochondrion] + 2-Oxoglutarate [mitochondrion] + 25.3585 prot_Q3UNS8 [cytoplasm] -> 2-Oxoadipate [mitochondrion] + L-Glutamate [mitochondrion]
   Genes: Aadat

58. 2-Oxoadipate:lipoamde 2-oxidoreductase(decarboxylating and acceptor-succinylating) (mitochondria), EC 1.2.1.52, 1.2.4.2, 1.8.1.4, 2.3.1.61
   2-Oxoadipate [mitochondrion] + Coenzyme A [mitochondrion] + Nicotinamide Adenine Dinucleotide [mitochondrion] + 0.00198307 prot_A0A1Y7VN44 [cytoplasm] + 0.00711995 prot_A2AWH7 [cytoplasm] + 0.0168703 prot_Q3TIE8 [cytoplasm] + 0.035981 prot_Q60597 [cytoplasm] -> Carbon Dioxide [mitochondrion] + Glutaryl Coenzyme A [mitochondrion] + Nicotinamide Adenine Dinucleotide - Reduced [mitochondrion]
   Genes: Ogdh and Dld and Pdhx and Dlst

59. Formation of Glutaconyl Coenzyme A
   Flavin Adenine Dinucleotide Oxidized [mitochondrion] + Glutaryl Coenzyme A [mitochondrion] + 0.915963 prot_standard [cytoplasm] -> Flavin Adenine Dinucleotide Reduced [mitochondrion] + Glutaconyl Coenzyme A [mitochondrion]

60. Formation of Glutaconic Acid
   Glutaconyl Coenzyme A [mitochondrion] + Water [mitochondrion] + 0.915963 prot_standard [cytoplasm] -> Coenzyme A [mitochondrion] + Glutaconate [mitochondrion] + Proton [mitochondrion]

61. Acyl Coenzyme A Dehydrogenase for Glutaryl Coenzyme A, Forming Trans-Delta-2-Glutaryl Coenzyme A
   Flavin Adenine Dinucleotide Oxidized [mitochondrion] + Glutaryl Coenzyme A [mitochondrion] + 0.915963 prot_standard [cytoplasm] -> Flavin Adenine Dinucleotide Reduced [mitochondrion] + Trans-Delta-2-Glutaryl Coenzyme A [mitochondrion]

62. Acyl Coenzyme A Dehydrogenase for Glutaryl Coenzyme A, Forming 3-Hydroxy-Glutaryl Coenzyme A
   Water [mitochondrion] + 0.915963 prot_standard [cytoplasm] + Trans-Delta-2-Glutaryl Coenzyme A [mitochondrion] -> 3-Hydroxy-Glutaryl Coenzyme A [mitochondrion]

63. Formation of 3-Hydroxy-Glutarate
   3-Hydroxy-Glutaryl Coenzyme A [mitochondrion] + Water [mitochondrion] + 0.915963 prot_standard [cytoplasm] -> 3-Hydroxy-Glutarate [mitochondrion] + Coenzyme A [mitochondrion] + Proton [mitochondrion]

64. L-2-Aminoadipate:2-oxoglutarate aminotransferase Lysine biosynthesis / Lysine degradation EC:2.6.1.39 (reversible)
   2-Oxoadipate [mitochondrion] + L-Glutamate [mitochondrion] + 0.0927536 prot_Q3UNS8 [cytoplasm] -> L-2-Aminoadipate [mitochondrion] + 2-Oxoglutarate [mitochondrion]
   Genes: Aadat

65. Saccharopine dehydrogenase (NADP, L-lysine forming), mitochondrial, EC 1.5.1.8
   2-Oxoglutarate [mitochondrion] + Proton [mitochondrion] + L-Lysine [mitochondrion] + Nicotinamide Adenine Dinucleotide Phosphate - Reduced [mitochondrion] + 0.213666 prot_Q3UEQ9 [cytoplasm] -> Water [mitochondrion] + Nicotinamide Adenine Dinucleotide Phosphate [mitochondrion] + L-Saccharopinate [mitochondrion]
   Genes: Aass

66. Saccharopine dehydrogenase (NAD, L-glutamate forming), mitochondrial, EC 1.5.1.10, 1.5.1.9
   Water [mitochondrion] + Nicotinamide Adenine Dinucleotide Phosphate [mitochondrion] + 0.213666 prot_Q3UEQ9 [cytoplasm] + L-Saccharopinate [mitochondrion] -> L-Allysine [mitochondrion] + L-Glutamate [mitochondrion] + Proton [mitochondrion] + Nicotinamide Adenine Dinucleotide Phosphate - Reduced [mitochondrion]
   Genes: Aass

67. L-aminoadipate-semialdehyde dehydrogenase (NADH), mitochondrial, EC 1.2.1.31
   L-Allysine [mitochondrion] + Water [mitochondrion] + Nicotinamide Adenine Dinucleotide [mitochondrion] + 0.915963 prot_standard [cytoplasm] -> L-2-Aminoadipate [mitochondrion] + 2 Proton [mitochondrion] + Nicotinamide Adenine Dinucleotide - Reduced [mitochondrion]

68. N6-(L-1,3-Dicarboxypropyl)-L-lysine:NAD+ oxidoreductase; N6-(L-1,3-Dicarboxypropyl)-L-lysine:NAD+ oxidoreductase (L-glutamate-forming) Lysine degradation EC:1.5.1.9 (reversible)
   L-Allysine [mitochondrion] + L-Glutamate [mitochondrion] + Proton [mitochondrion] + Nicotinamide Adenine Dinucleotide - Reduced [mitochondrion] + 0.213666 prot_Q3UEQ9 [cytoplasm] -> Water [mitochondrion] + Nicotinamide Adenine Dinucleotide [mitochondrion] + L-Saccharopinate [mitochondrion]
   Genes: Aass

69. N6-(L-1,3-Dicarboxypropyl)-L-lysine:NAD+ oxidoreductase; N6-(L-1,3-Dicarboxypropyl)-L-lysine:NAD+ oxidoreductase (L-glutamate-forming) Lysine degradation EC:1.5.1.9
   Water [mitochondrion] + Nicotinamide Adenine Dinucleotide [mitochondrion] + 0.213666 prot_Q3UEQ9 [cytoplasm] + L-Saccharopinate [mitochondrion] -> L-Allysine [mitochondrion] + L-Glutamate [mitochondrion] + Proton [mitochondrion] + Nicotinamide Adenine Dinucleotide - Reduced [mitochondrion]
   Genes: Aass

70. 2 aminoadipate transaminase (reversible), EC 2.6.1.39
   L-2-Aminoadipate + 2-Oxoglutarate + 25.3585 prot_Q3UNS8 -> 2-Oxoadipate + L-Glutamate  (cytoplasm)
   Genes: Aadat

71. 2 aminoadipate transaminase, EC 2.6.1.39
   2-Oxoadipate + L-Glutamate + 0.0927536 prot_Q3UNS8 -> L-2-Aminoadipate + 2-Oxoglutarate  (cytoplasm)
   Genes: Aadat

72. 4-Trimethylammoniobutanoate,2-oxoglutarate:oxygen oxidoreductase (3-hydroxylating), EC 1.14.11.1
   4-(Trimethylammonio)Butanoate + 2-Oxoglutarate + Oxygen + 2.43459 prot_Q924Y0 -> Carbon Dioxide + L-Carnitine + Succinate  (cytoplasm)
   Genes: Bbox1

73. Trimethyllysine dioxygenase, EC 1.14.11.8
   2-Oxoglutarate + Oxygen + 162.181 prot_Q91ZE0 + N6,N6,N6-Trimethyl-L-Lysine -> 3-Hydroxy-N6,N6,N6-Trimethyl-L-Lysine + Carbon Dioxide + Succinate  (cytoplasm)
   Genes: Tmlhe

74. Glycine hydroxymethyltransferase, EC 4.1.2.-
   3-Hydroxy-N6,N6,N6-Trimethyl-L-Lysine + Proton + 263.071 prot_G3UZZ9 -> 4-Trimethylammoniobutanal + Glycine  (cytoplasm)
   Genes: Shmt1

75. 4-trimethylaminobutyraldehyde dehydrogenase, EC 1.2.1.47
   4-Trimethylammoniobutanal + Water + Nicotinamide Adenine Dinucleotide + 0.2203 prot_A7VL18 -> 4-(Trimethylammonio)Butanoate + 2 Proton + Nicotinamide Adenine Dinucleotide - Reduced  (cytoplasm)
   Genes: Aldh9a1

76. Hydroxylation of 2-Oxoadipate
   2-Oxoadipate + Proton + Nicotinamide Adenine Dinucleotide - Reduced + 0.915963 prot_standard -> 2-Hydroxyadipic Acid + Nicotinamide Adenine Dinucleotide  (cytoplasm)

77. Hydroxylation of 2-Oxoadipate (reversible)
   2-Hydroxyadipic Acid + Nicotinamide Adenine Dinucleotide + 0.915963 prot_standard -> 2-Oxoadipate + Proton + Nicotinamide Adenine Dinucleotide - Reduced  (cytoplasm)

78. AAPSAS, EC 1.2.1.31, 1.4.1.18
   Water + Proton + 0.915963 prot_standard + 1-Piperideine-6-Carboxylate -> L-Allysine  (cytoplasm)

79. AAPSAS (reversible), EC 1.2.1.31, 1.4.1.18
   L-Allysine + 0.915963 prot_standard -> Water + Proton + 1-Piperideine-6-Carboxylate  (cytoplasm)

80. L-aminoadipate-semialdehyde dehydrogenase (NADH), EC 1.2.1.31
   L-Allysine + Water + Nicotinamide Adenine Dinucleotide + 0.0135648 prot_E9Q1G1 -> L-2-Aminoadipate + 2 Proton + Nicotinamide Adenine Dinucleotide - Reduced  (cytoplasm)
   Genes: Aldh7a1

81. Hydrolysis of Acetyl-Lysine
   Acetyl-L-Lysine + Water + 0.915963 prot_standard -> Acetate + L-Lysine  (cytoplasm)

82. Hydrolysis of Acetyl-Lysine (reversible)
   Acetate + L-Lysine + 0.915963 prot_standard -> Acetyl-L-Lysine + Water  (cytoplasm)

83. Formation of Homocitrulline
   Carbamoyl Phosphate + L-Lysine + 0.915963 prot_standard -> Proton + Homocitrulline + Orthophosphate  (cytoplasm)

84. Formation of Homocitrulline (reversible)
   Proton + Homocitrulline + Orthophosphate + 0.915963 prot_standard -> Carbamoyl Phosphate + L-Lysine  (cytoplasm)

Subsystem: Lysine metabolism